One subsystem of Achromobacter xylosoxidans EHA_G1407 (cristalzucsd/Achromobacter_xylosoxidans), a genome-scale metabolic model of Achromobacter xylosoxidans: 40 reactions and 3 genes.
The model file names no subsystems; reactions are grouped by the subsystem or pathway that their identifiers have in BiGG, VMH, KEGG or MetaCyc, so a group may be only a fragment of its pathway.

reaction | equation | compartment | EC | gene rule | PMID
DsbA protein reoxidation reaction (aerobic) | Periplasmic protein disulfide isomerase I (reduced) [periplasm] + Ubiquinone-8 [cytoplasm] => Ubiquinol-8 [cytoplasm] + Periplasmic protein disulfide isomerase I (oxidized) [periplasm] | several | - | fig|222.368.peg.4079 and fig|222.368.peg.446 | -
gg4abut transport via diffusion | Gamma-glutamyl-gamma aminobutyric acid [extracellular] <=> Gamma-glutamyl-gamma aminobutyric acid [periplasm] | several | - | - | -
gg4abut transport via diffusion | Gamma-glutamyl-gamma aminobutyric acid [periplasm] <=> Gamma-glutamyl-gamma aminobutyric acid [cytoplasm] | several | - | - | -
acglu transport via diffusion | N-Acetyl-L-glutamate [extracellular] <=> N-Acetyl-L-glutamate [periplasm] | several | - | - | -
acglu transport via diffusion | N-Acetyl-L-glutamate [periplasm] <=> N-Acetyl-L-glutamate [cytoplasm] | several | - | - | -
Ammonia monooxygenase | 2 H+ [cytoplasm] + Ammonium [periplasm] + Ubiquinol-8 [cytoplasm] + O2 [periplasm] => H2O [periplasm] + 3 H+ [periplasm] + Ubiquinone-8 [cytoplasm] + Hydroxylamine [periplasm] | several | - | fig|222.368.peg.287 | -
Hydroxylamine transport via diffusion | Hydroxylamine [periplasm] => Hydroxylamine [cytoplasm] | several | - | - | -
glu__D transport via diffusion | D-Glutamate [extracellular] <=> D-Glutamate [periplasm] | several | - | - | -
glu__D transport via diffusion | D-Glutamate [periplasm] <=> D-Glutamate [cytoplasm] | several | - | - | -
Hydroxylamine transport via diffusion | Hydroxylamine [extracellular] => Hydroxylamine [periplasm] | several | - | - | -
Dipeptide transport via ABC system gly asp | ATP [cytoplasm] + H2O [cytoplasm] + Gly asp L [extracellular] => H+ [cytoplasm] + ADP [cytoplasm] + Phosphate [cytoplasm] + Gly asp L [periplasm] | several | - | - | -
Dipeptide transport via diffusion | Gly asp L [periplasm] => Gly asp L [cytoplasm] | several | - | - | -
Dipeptide transport via ABC system gly glu | ATP [cytoplasm] + H2O [cytoplasm] + Gly glu L [extracellular] => H+ [cytoplasm] + ADP [cytoplasm] + Phosphate [cytoplasm] + Gly glu L [periplasm] | several | - | - | -
Dipeptide transport via diffusion | Gly glu L [periplasm] => Gly glu L [cytoplasm] | several | - | - | -
Dipeptide transport via ABC system ala gly | ATP [cytoplasm] + H2O [cytoplasm] + L alanylglycine [extracellular] => H+ [cytoplasm] + ADP [cytoplasm] + Phosphate [cytoplasm] + L alanylglycine [periplasm] | several | - | - | -
L_alagly transport via diffusion | L alanylglycine [periplasm] => L alanylglycine [cytoplasm] | several | - | - | -
Dipeptide transport via ABC system gly pro L | ATP [cytoplasm] + H2O [cytoplasm] + Gly pro L [extracellular] => H+ [cytoplasm] + ADP [cytoplasm] + Phosphate [cytoplasm] + Gly pro L [periplasm] | several | - | - | -
gly_pro__L transport via diffusion | Gly pro L [periplasm] => Gly pro L [cytoplasm] | several | - | - | -
Dipeptide transport via ABC system ala asp | ATP [cytoplasm] + H2O [cytoplasm] + Ala L asp L [extracellular] => H+ [cytoplasm] + ADP [cytoplasm] + Phosphate [cytoplasm] + Ala L asp L [periplasm] | several | - | - | -
ala_L_asp__L transport via diffusion | Ala L asp L [periplasm] => Ala L asp L [cytoplasm] | several | - | - | -
Dipeptide transport via ABC system ala gln | ATP [cytoplasm] + H2O [cytoplasm] + Ala Gln [extracellular] => H+ [cytoplasm] + ADP [cytoplasm] + Phosphate [cytoplasm] + Ala Gln [periplasm] | several | - | - | -
ala_L_gln__L transport via diffusion | Ala Gln [periplasm] => Ala Gln [cytoplasm] | several | - | - | -
Dipeptide transport via ABC system ala glu | ATP [cytoplasm] + H2O [cytoplasm] + Ala L glu L [extracellular] => H+ [cytoplasm] + ADP [cytoplasm] + Phosphate [cytoplasm] + Ala L glu L [periplasm] | several | - | - | -
ala_L_glu__L transport via diffusion | Ala L glu L [periplasm] => Ala L glu L [cytoplasm] | several | - | - | -
Dipeptide transport via ABC system ala his | ATP [cytoplasm] + H2O [cytoplasm] + Ala His [extracellular] => H+ [cytoplasm] + ADP [cytoplasm] + Phosphate [cytoplasm] + Ala His [periplasm] | several | - | - | -
ala_L_his__L transport via diffusion | Ala His [periplasm] => Ala His [cytoplasm] | several | - | - | -
Dipeptide transport via ABC system ala leu | ATP [cytoplasm] + H2O [cytoplasm] + Ala Leu [extracellular] => H+ [cytoplasm] + ADP [cytoplasm] + Phosphate [cytoplasm] + Ala Leu [periplasm] | several | - | - | -
ala_L_leu__L transport via diffusion | Ala Leu [periplasm] => Ala Leu [cytoplasm] | several | - | - | -
Dipeptide transport via ABC system ala thr | ATP [cytoplasm] + H2O [cytoplasm] + Ala L Thr L [extracellular] => H+ [cytoplasm] + ADP [cytoplasm] + Phosphate [cytoplasm] + Ala L Thr L [periplasm] | several | - | - | -
ala_L_Thr__L transport via diffusion | Ala L Thr L [periplasm] => Ala L Thr L [cytoplasm] | several | - | - | -
Dipeptide transport via ABC system gly asn | ATP [cytoplasm] + H2O [cytoplasm] + Gly asn L [extracellular] => H+ [cytoplasm] + ADP [cytoplasm] + Phosphate [cytoplasm] + Gly asn L [periplasm] | several | - | - | -
gly_asn__L transport via diffusion | Gly asn L [periplasm] => Gly asn L [cytoplasm] | several | - | - | -
Dipeptide transport via ABC system gly gln | ATP [cytoplasm] + H2O [cytoplasm] + Gly Gln [extracellular] => H+ [cytoplasm] + ADP [cytoplasm] + Phosphate [cytoplasm] + Gly Gln [periplasm] | several | - | - | -
gly_gln__L transport via diffusion | Gly Gln [periplasm] => Gly Gln [cytoplasm] | several | - | - | -
Dipeptide transport via ABC system gly met | ATP [cytoplasm] + H2O [cytoplasm] + Gly Met [extracellular] => H+ [cytoplasm] + ADP [cytoplasm] + Phosphate [cytoplasm] + Gly Met [periplasm] | several | - | - | -
gly_met__L transport via diffusion | Gly Met [periplasm] => Gly Met [cytoplasm] | several | - | - | -
Dipeptide transport via ABC system met ala | ATP [cytoplasm] + H2O [cytoplasm] + Met L ala L [extracellular] => H+ [cytoplasm] + ADP [cytoplasm] + Phosphate [cytoplasm] + Met L ala L [periplasm] | several | - | - | -
met_L_ala__L transport via diffusion | Met L ala L [periplasm] => Met L ala L [cytoplasm] | several | - | - | -
Cytochrome bc1 complex III | 2 H+ [cytoplasm] + Ubiquinol-8 [cytoplasm] + 2 oxidized cytochrome c [periplasm] => 4 H+ [periplasm] + Ubiquinone-8 [cytoplasm] + 2 reduced cytochrome c [periplasm] | several | - | - | -
Cytochrome c oxidase terminal oxidase | 4 H+ [cytoplasm] + 0.5 O2 [cytoplasm] + 2 reduced cytochrome c [periplasm] => 2 H+ [periplasm] + H2O [cytoplasm] + 2 oxidized cytochrome c [periplasm] | several | - | - | -

Subsystem: Transport